Galactose metabolism in Bartonella quintana (strain Toulouse)
Subsystem of Path2Models BMID000000140426, a genome-scale metabolic model of Bartonella quintana (strain Toulouse). It holds 2 reactions and 2 genes.
The model assigns no subsystems; reactions are grouped by the KEGG pathway of their KEGG reaction, so a group may be only a fragment of its pathway. Arrows are two-way because the pipeline did not curate directions.

- alpha-D-glucose 6-phosphate(2-) <-> alpha-D-glucose 1-phosphate(2-) in the intracellular. alpha-D-Glucose 1-phosphate 1,6-phosphomutase (EC 5.4.2.10, 5.4.2.2, 5.4.2.5, 5.4.2.6, 5.4.2.8), encoded by BQ10790.
- H(+) + diphosphate(3-) + UDP-D-glucose(2-) <-> H(+) + UTP (3-) + alpha-D-glucose 1-phosphate(2-) in the intracellular. UTP:alpha-D-glucose-1-phosphate uridylyltransferase (EC 2.7.7.9), encoded by BQ01640.